AGORA2 Escherichia coli P0299483 3: Pentose and glucuronate interconversions
Organism: Escherichia coli P0299483 3
16 reactions and 15 genes.

1. arabinose-5-phosphate isomerase, EC 5.3.1.13
   D-ribulose 5-phosphate(2-) <=> D-Arabinose 5-phosphate  (cytosol)
   Genes: ECP02994833_RS06010
   MetaNetX MNXR300

2. altronate hydrolase, EC 4.2.1.7
   D-Altronate => 2-Dehydro-3-deoxy-D-gluconate + H2O  (cytosol)
   Genes: ECP02994833_RS06590
   MetaNetX MNXR686

3. 2-dehydro-3-deoxygluconokinase, EC 2.7.1.178, 2.7.1.45
   2-Dehydro-3-deoxy-D-gluconate + ATP => 2-Dehydro-3-deoxy-D-gluconate 6-phosphate + ADP + H+  (cytosol)
   Genes: ECP02994833_RS04590

4. L-arabinose isomerase, EC 5.3.1.4
   L-arabinose <=> L-Ribulose  (cytosol)
   Genes: ECP02994833_RS21785
   MetaNetX MNXR5440

5. glucuronate isomerase (D-glucuronate), EC 5.3.1.12
   D-glucuronate <=> D-Fructuronate  (cytosol)
   Genes: ECP02994833_RS06585
   MetaNetX MNXR2849

6. Mannonate oxidoreductase, EC 1.1.1.57
   D-Mannonate + NAD+ <=> D-Fructuronate + H+ + NADH  (cytosol)
   Genes: ECP02994833_RS00445 or ECP02994833_RS14475
   MetaNetX MNXR3421

7. glucuronate isomerase (D-galacturonate), EC 5.3.1.12
   D-Galacturonate <=> D-Tagaturonate  (cytosol)
   Genes: ECP02994833_RS06585
   MetaNetX MNXR84894

8. tagaturonate reductase, EC 1.1.1.58
   D-Altronate + NAD+ <=> H+ + NADH + D-Tagaturonate  (cytosol)
   Genes: ECP02994833_RS14605
   MetaNetX MNXR4977

9. 3-keto-L-gulonate 6-phosphate decarboxylase, EC 4.1.1.85
   3-keto-L-gulonate-6-phosphate + H+ => CO2 + L-Xylulose 5-phosphate  (cytosol)
   Genes: ECP02994833_RS01405
   MetaNetX MNXR3177

10. L-ribulose-5-phosphate 3-epimerase, EC 5.1.3.22, 5.-.-.-
   L-Ribulose 5-phosphate <=> L-Xylulose 5-phosphate  (cytosol)
   Genes: 1125650.3.3850_38.peg
   MetaNetX MNXR5347

11. D-mannonate hydrolyase, EC 4.2.1.8
   D-Mannonate => 2-Dehydro-3-deoxy-D-gluconate + H2O  (cytosol)
   Genes: ECP02994833_RS00450
   MetaNetX MNXR3617

12. L-ribulose-phosphate 4-epimerase, EC 5.1.3.4
   L-Ribulose 5-phosphate <=> D-xylulose 5-phosphate(2-)  (cytosol)
   Genes: ECP02994833_RS21790
   MetaNetX MNXR4588

13. Rhamnulokinase, EC 2.7.1.5
   ATP + L-xylulose <=> ADP + H+ + L-Xylulose 1-phosphate  (cytosol)
   Genes: ECP02994833_RS02665
   MetaNetX MNXR73818

14. xylose isomerase, EC 5.3.1.5
   aldehydo-D-xylose <=> D-xylulose  (cytosol)
   Genes: ECP02994833_RS04355
   MetaNetX MNXR93714

15. 3-Dehydro-L-gulonate:NAD+ 2-oxidoreductase, EC 1.1.1.130
   3-dehydro-L-gulonate + NADP+ <=> (4R,5S)-4,5,6-trihydroxy-2,3-dioxohexanoate + H+ + NADPH  (cytosol)
   Genes: ECP02994833_RS04310
   MetaNetX MNXR5409

16. 2,3 dioxo-L-gulonate reductase, EC 1.1.1.-
   (4R,5S)-4,5,6-trihydroxy-2,3-dioxohexanoate + H+ + NADH => 3-dehydro-L-gulonate + NAD+  (cytosol)
   Genes: ECP02994833_RS04310
   MetaNetX MNXR1722